Organism: Saccharomyces cerevisiae S288C
Source: YMDB

## Reactions of these enzymes among the pathway's metabolites
1. DG(12:0/26:0/0:0) + Cytidine triphosphate => PA(12:0/16:0) + Hydrogen Ion + CDP; enzyme: CTP-dependent diacylglycerol kinase 1 (DGK1)
2. PA(12:0/16:0) + Water => DG(12:0/26:0/0:0) + Phosphate; enzyme: Phosphatidic acid phosphohydrolase 1 (PAH1)
3. DG(12:0/26:0/0:0) + water => hydron + Palmitic acid + MG(16:0/0:0/0:0); enzyme: Lipase 3 (TGL3)
4. MG(16:0/0:0/0:0) + water => Palmitic acid + hydron + Glycerol; enzyme: Monoglyceride lipase (YJU3)

## Proteins
Diacylglycerol O-acyltransferase 1 (DGA1, YOR245C, Q08650); Probable 1-acyl-sn-glycerol-3-phosphate acyltransferase (SLC1, YDL052C, P33333); Glycerol-3-phosphate O-acyltransferase 1 (GPT1, YBL011W, P32784); Glycerol-3-phosphate O-acyltransferase 2 (GPT2, YKR067W, P36148); Lysophospholipid acyltransferase (ALE1, YOR175C, Q08548); CTP-dependent diacylglycerol kinase 1 (DGK1, YOR311C, Q12382); Sterol esterase TGL1 (TGL1, YKL140W, P34163); Lipase 2 (TGL2, YDR058C, P54857); Lipase 3 (TGL3, YMR313C, P40308); Lipase 5 (TGL5, YOR081C, Q12043); Lipase 4 (TGL4, YKR089C, P36165); Monoglyceride lipase (YJU3, YKL094W, P28321); Phosphatidic acid phosphohydrolase 1 (PAH1, YMR165C, P32567); Lysophosphatidic acid:oleoyl-CoA acyltransferase 1 (LOA1, YPR139C, Q06508)

## Metabolites
Coenzyme A; CDP; Palmitic acid; Glycerol 3-phosphate; Cytidine triphosphate; Glycerol; cerotic acid; hydron; water; phosphate; PA(12:0/16:0); PA(16:0/16:1(9Z)); DG(12:0/26:0/0:0); LPA(12:0/0:0); MG(16:0/0:0/0:0); TG(12:0/16:0/26:0)

Pathway: Triacylglycerol metabolism TG(12:0/16:0/26:0) (PW007832)